Lipids in an organism or community that the file does not name
Subsystem of 1167_or_mb1_mdr_rdr_dp_mb2_lib_bz_fix (JorgeAEP/JorgeEspejel_MasterThesis), a genome-scale metabolic model of an organism or community that the file does not name. It holds 12 reactions and 13 genes.
The model file names no subsystems; reactions are grouped by the subsystem or pathway that their identifiers have in BiGG, VMH, KEGG or MetaCyc, so a group may be only a fragment of its pathway.

1. Acetyl CoA C acyltransferase  decanoyl CoA (ACACT5r_1), EC 2.3.1.16
   Acetyl-CoA + Decanoyl CoA <=> 3-Oxododecanoyl-CoA + Coenzyme A  (cytosol)
   Genes: BDLOJB_01040
   Rhea 31183, 31184; KEGG R04742; MetaNetX MNXR95200

2. Acetyl CoA C acyltransferase  dodecanoyl CoA (ACACT6r_1)
   Acetyl-CoA + Dodecanoyl CoA n C120CoA <=> 3-Oxotetradecanoyl-CoA + Coenzyme A  (cytosol)
   Genes: BDLOJB_01040
   MetaNetX MNXR95202

3. Acyl CoA dehydrogenase  2 methylbutnoyl CoA (ACOAD20), EC 1.3.99.2
   2 2-Methylbutanoyl-CoA + O2 => 2 Trans-2-Methylbut-2-enoyl-CoA + 2 H2O  (cytosol)
   Genes: BDLOJB_01041 or BDLOJB_03523
   MetaNetX MNXR95309

4. Acyl CoA dehydrogenase  decanoyl CoA (ACOAD4_1), EC 1.3.99.3
   Decanoyl CoA + Nicotinamide adenine dinucleotide <=> Trans-Dec-2-enoyl-CoA + H+ + Nicotinamide adenine dinucleotide - reduced  (cytosol)
   Genes: BDLOJB_01935
   MetaNetX MNXR95312

5. Acyl CoA dehydrogenase  dodecanoyl CoA (ACOAD5_1)
   Dodecanoyl CoA n C120CoA + Nicotinamide adenine dinucleotide <=> H+ + Nicotinamide adenine dinucleotide - reduced + Trans Dodec 2 enoyl CoA  (cytosol)
   Genes: BDLOJB_01935
   MetaNetX MNXR95314

6. 3 hydroxyacyl CoA dehydratase  3 hydroxydodecanoyl CoA (ECOAH5_1), EC 4.2.1.17, 4.2.1.74
   (S)-3-Hydroxydodecanoyl-CoA <=> H2O + Trans Dodec 2 enoyl CoA  (cytosol)
   Rhea 31075, 31076; KEGG R04170; MetaNetX MNXR97890

7. Acyl-CoA dehydrogenase (hexadecanoyl-CoA) (ACOAD7)
   Nicotinamide adenine dinucleotide + Palmitoyl-CoA (n-C16:0CoA) <=> H+ + Trans-Hexadec-2-enoyl-CoA + Nicotinamide adenine dinucleotide - reduced  (cytosol)
   Genes: BDLOJB_01935
   Rhea 46072, 46073; MetaNetX MNXR95316

8. Enoyl CoA hydratase  bacterial (ECOAH2c), EC 4.2.1.17
   H+ + H2O + 2-Methylprop-2-enoyl-CoA <=> S 3 Hydroxyisobutyryl CoA C25H38N7O18P3S  (cytosol)
   Rhea 31175, 31176; KEGG R04224; MetaNetX MNXR138263

9. 3 hydroxyacyl CoA dehydrogenase  acetoacetyl CoA (HACD1_1), EC 1.1.1.35
   Acetoacetyl-CoA + H+ + Nicotinamide adenine dinucleotide - reduced <=> S 3 Hydroxybutyryl CoA + Nicotinamide adenine dinucleotide  (cytosol)
   Genes: BDLOJB_01039 or BDLOJB_04434
   Rhea 30799, 30800; KEGG R01975; MetaNetX MNXR100541

10. 3 hydroxyacyl CoA dehydratase  3 hydroxybutanoyl CoA (ECOAH1_1), EC 4.2.1.150, 4.2.1.17, 4.2.1.55
   S 3 Hydroxybutyryl CoA <=> Crotonoyl-CoA + H2O  (cytosol)
   Rhea 26558, 26559; KEGG R03026; MetaNetX MNXR97883

11. 3 hydroxyacyl CoA dehydrogenase (HACOADr)
   3-Hydroxy-2-methylpropanoate + Nicotinamide adenine dinucleotide => H+ + S Methylmalonate semialdehyde + Nicotinamide adenine dinucleotide - reduced  (cytosol)
   Genes: BDLOJB_01039
   MetaNetX MNXR100553

12. B-ketoacyl synthetase (n-C14:0) (KAS2), EC 2.3.1.41
   Acetyl-CoA + 17 H+ + 6 Malonyl CoA + 12 Nicotinamide adenine dinucleotide phosphate - reduced => 6 CO2 + 7 Coenzyme A + 5 H2O + 12 Nicotinamide adenine dinucleotide phosphate + Tetradecanoate (n-C14:0)  (cytosol)
   Genes: (BDLOJB_01721 and BDLOJB_02633 and BDLOJB_03252 and BDLOJB_04902) or (BDLOJB_01595 and BDLOJB_02566 and BDLOJB_02633 and BDLOJB_03252 and BDLOJB_04209 and BDLOJB_04902)
   MetaNetX MNXR100917